Pathway: Peptidoglycan biosynthesis - Microbacterium sp. SGAir0570
KEGG pathway mics00550
Organism: Microbacterium sp. SGAir0570 (Prokaryotes > Bacteria > Actinomycetota > Microbacterium)
Projected from a reference pathway through KEGG orthologs, so not all of it need apply to this organism.
Class: Metabolism > Glycan biosynthesis and metabolism

Peptidoglycan is a macromolecule made of long aminosugar strands cross-linked by short peptides. It forms the cell wall in bacteria surrounding the cytoplasmic membrane. The glycan strands are typically comprised of repeating N-acetylglucosamine (GlcNAc) and N-acetylmuramic acid (MurNAc) disaccharides. Each MurNAc is linked to a peptide of three to five amino acid residues. Disaccharide subunits are first assembled on the cytoplasmic side of the bacterial membrane on a polyisoprenoid anchor (lipid I and II). Polymerization of disaccharide subunits by transglycosylases and cross-linking of glycan strands by transpeptidases occur on the other side of the membrane. Bacterial cell wall biosynthesis inhibitors form a major class of antibiotics.

[Reactions]
* UDP-N-acetyl-alpha-D-glucosamine => UDP-N-acetyl-3-(1-carboxyvinyl)-D-glucosamine. Phosphoenolpyruvate + UDP-N-acetyl-alpha-D-glucosamine <=> UDP-N-acetyl-3-(1-carboxyvinyl)-D-glucosamine + Orthophosphate (R00660, EC 2.5.1.7). Catalysed by UDP-N-acetylglucosamine 1-carboxyvinyltransferase: murA (C1N74_07410).
* UDP-N-acetyl-3-(1-carboxyvinyl)-D-glucosamine => UDP-N-acetylmuramate. UDP-N-acetylmuramate + NAD+ <=> UDP-N-acetyl-3-(1-carboxyvinyl)-D-glucosamine + NADH + H+ (R03191, EC 1.3.1.98). Catalysed by UDP-N-acetylmuramate dehydrogenase: C1N74_04220.
* UDP-N-acetylmuramate => UDP-N-acetylmuramoyl-L-alanine. ATP + UDP-N-acetylmuramate + L-Alanine <=> ADP + Orthophosphate + UDP-N-acetylmuramoyl-L-alanine (R03193, EC 6.3.2.8). Catalysed by UDP-N-acetylmuramate--alanine ligase: murC (C1N74_05830).
* UDP-N-acetylmuramoyl-L-alanine => UDP-N-acetylmuramoyl-L-alanyl-D-glutamate. ATP + UDP-N-acetylmuramoyl-L-alanine + D-Glutamate <=> ADP + Orthophosphate + UDP-N-acetylmuramoyl-L-alanyl-D-glutamate (R02783, EC 6.3.2.9). Catalysed by UDP-N-acetylmuramoylalanine--D-glutamate ligase: C1N74_05815.
* UDP-N-acetylmuramoyl-L-alanyl-gamma-D-glutamyl-L-lysine + D-Alanyl-D-alanine => UDPMurNAc(oyl-L-Ala-D-gamma-Glu-L-Lys-D-Ala-D-Ala). ATP + UDP-N-acetylmuramoyl-L-alanyl-gamma-D-glutamyl-L-lysine + D-Alanyl-D-alanine <=> ADP + Orthophosphate + UDPMurNAc(oyl-L-Ala-D-gamma-Glu-L-Lys-D-Ala-D-Ala) (R04573, EC 6.3.2.10). Catalysed by UDP-N-acetylmuramoyl-tripeptide--D-alanyl-D-alanine ligase: C1N74_05805.
* UDPMurNAc(oyl-L-Ala-D-gamma-Glu-L-Lys-D-Ala-D-Ala) + di-trans,poly-cis-Undecaprenyl phosphate => MurAc(oyl-L-Ala-D-gamma-Glu-L-Lys-D-Ala-D-Ala)-diphospho-undecaprenol. UDPMurNAc(oyl-L-Ala-D-gamma-Glu-L-Lys-D-Ala-D-Ala) + di-trans,poly-cis-Undecaprenyl phosphate <=> UMP + MurAc(oyl-L-Ala-D-gamma-Glu-L-Lys-D-Ala-D-Ala)-diphospho-undecaprenol (R05629, EC 2.7.8.13). Catalysed by phospho-N-acetylmuramoyl-pentapeptide-transferase: C1N74_05810.
* MurAc(oyl-L-Ala-D-gamma-Glu-L-Lys-D-Ala-D-Ala)-diphospho-undecaprenol => Undecaprenyl-diphospho-N-acetylmuramoyl-(N-acetylglucosamine)-L-alanyl-gamma-D-glutamyl-L-lysyl-D-alanyl-D-alanine. MurAc(oyl-L-Ala-D-gamma-Glu-L-Lys-D-Ala-D-Ala)-diphospho-undecaprenol + UDP-N-acetyl-alpha-D-glucosamine <=> Undecaprenyl-diphospho-N-acetylmuramoyl-(N-acetylglucosamine)-L-alanyl-gamma-D-glutamyl-L-lysyl-D-alanyl-D-alanine + UDP (R05662, EC 2.4.1.227). Catalysed by UDP-N-acetylglucosamine--N-acetylmuramyl-(pentapeptide) pyrophosphoryl-undecaprenol N-acetylglucosamine transferase: C1N74_05825.
* UDP-N-acetylmuramoyl-L-alanyl-D-glutamate => UDP-N-acetylmuramoyl-L-alanyl-gamma-D-glutamyl-meso-2,6-diaminopimelate. ATP + UDP-N-acetylmuramoyl-L-alanyl-D-glutamate + meso-2,6-Diaminoheptanedioate <=> ADP + Orthophosphate + UDP-N-acetylmuramoyl-L-alanyl-gamma-D-glutamyl-meso-2,6-diaminopimelate (R02788, EC 6.3.2.13). Catalysed by UDP-N-acetylmuramoyl-L-alanyl-D-glutamate--2,6-diaminopimelate ligase: C1N74_11335, C1N74_13510.
* UDP-N-acetylmuramoyl-L-alanyl-gamma-D-glutamyl-meso-2,6-diaminopimelate + D-Alanyl-D-alanine => UDP-N-acetylmuramoyl-L-alanyl-D-glutamyl-6-carboxy-L-lysyl-D-alanyl-D-alanine. ATP + UDP-N-acetylmuramoyl-L-alanyl-gamma-D-glutamyl-meso-2,6-diaminopimelate + D-Alanyl-D-alanine <=> ADP + Orthophosphate + UDP-N-acetylmuramoyl-L-alanyl-D-glutamyl-6-carboxy-L-lysyl-D-alanyl-D-alanine (R04617, EC 6.3.2.10). Catalysed by UDP-N-acetylmuramoyl-tripeptide--D-alanyl-D-alanine ligase: C1N74_05805.
* UDP-N-acetylmuramoyl-L-alanyl-D-glutamyl-6-carboxy-L-lysyl-D-alanyl-D-alanine + di-trans,poly-cis-Undecaprenyl phosphate => Undecaprenyl-diphospho-N-acetylmuramoyl-L-alanyl-D-glutamyl-meso-2,6-diaminopimeloyl-D-alanyl-D-alanine. UDP-N-acetylmuramoyl-L-alanyl-D-glutamyl-6-carboxy-L-lysyl-D-alanyl-D-alanine + di-trans,poly-cis-Undecaprenyl phosphate <=> UMP + Undecaprenyl-diphospho-N-acetylmuramoyl-L-alanyl-D-glutamyl-meso-2,6-diaminopimeloyl-D-alanyl-D-alanine (R05630, EC 2.7.8.13). Catalysed by phospho-N-acetylmuramoyl-pentapeptide-transferase: C1N74_05810.
* Undecaprenyl-diphospho-N-acetylmuramoyl-L-alanyl-D-glutamyl-meso-2,6-diaminopimeloyl-D-alanyl-D-alanine => Undecaprenyl-diphospho-N-acetylmuramoyl-(N-acetylglucosamine)-L-alanyl-D-glutamyl-meso-2,6-diaminopimeloyl-D-alanyl-D-alanine. Undecaprenyl-diphospho-N-acetylmuramoyl-L-alanyl-D-glutamyl-meso-2,6-diaminopimeloyl-D-alanyl-D-alanine + UDP-N-acetyl-alpha-D-glucosamine <=> Undecaprenyl-diphospho-N-acetylmuramoyl-(N-acetylglucosamine)-L-alanyl-D-glutamyl-meso-2,6-diaminopimeloyl-D-alanyl-D-alanine + UDP (R05032, EC 2.4.1.227). Catalysed by UDP-N-acetylglucosamine--N-acetylmuramyl-(pentapeptide) pyrophosphoryl-undecaprenol N-acetylglucosamine transferase: C1N74_05825.
* UDP-N-acetyl-3-(1-carboxyvinyl)-D-glucosamine => UDP-N-acetylmuramate. UDP-N-acetylmuramate + NADP+ <=> UDP-N-acetyl-3-(1-carboxyvinyl)-D-glucosamine + NADPH + H+ (R03192, EC 1.3.1.98). Catalysed by UDP-N-acetylmuramate dehydrogenase: C1N74_04220.
* D-Alanine <=> D-Alanyl-D-alanine. ATP + 2 D-Alanine <=> ADP + Orthophosphate + D-Alanyl-D-alanine (R01150, EC 6.3.2.4). Catalysed by D-alanine-D-alanine ligase: C1N74_07425.
* trans,trans-Farnesyl diphosphate => di-trans,poly-cis-Undecaprenyl diphosphate. trans,trans-Farnesyl diphosphate + 8 Isopentenyl diphosphate <=> di-trans,poly-cis-Undecaprenyl diphosphate + 8 Diphosphate (R06447, EC 2.5.1.31). Catalysed by undecaprenyl diphosphate synthase: C1N74_06260.
* di-trans,poly-cis-Undecaprenyl diphosphate => di-trans,poly-cis-Undecaprenyl phosphate. di-trans,poly-cis-Undecaprenyl diphosphate + H2O <=> di-trans,poly-cis-Undecaprenyl phosphate + Orthophosphate (R05627, EC 3.6.1.27). Catalysed by undecaprenyl-diphosphatase: C1N74_08425.

[Other genes on the map]
* C1N74_00120: cell division protein FtsW [K03588; EC 2.4.99.28]
* ftsW (C1N74_05820): putative lipid II flippase FtsW [K03588; EC 2.4.99.28]
* C1N74_05800: penicillin-binding protein 2 [K03587; EC 3.4.16.4]
* C1N74_00115: cell division protein FtsI [K05364]
* C1N74_02165: D-alanyl-D-alanine carboxypeptidase [K07258; EC 3.4.16.4]
* C1N74_10905: D-alanyl-D-alanine carboxypeptidase [K07258; EC 3.4.16.4]
* C1N74_01145: D-alanyl-D-alanine carboxypeptidase family protein [K07260; EC 3.4.17.14]
* C1N74_04720: hypothetical protein [K07260; EC 3.4.17.14]

[Compounds on the reference map, across all species]
UDP-N-acetyl-alpha-D-glucosamine; D-Alanine; trans,trans-Farnesyl diphosphate; UDP-N-acetylmuramoyl-L-alanyl-D-glutamate; D-Alanyl-D-alanine; UDP-N-acetylmuramate; UDP-N-acetylmuramoyl-L-alanine; di-trans,poly-cis-Undecaprenyl diphosphate; UDP-N-acetyl-3-(1-carboxyvinyl)-D-glucosamine; UDPMurNAc(oyl-L-Ala-D-gamma-Glu-L-Lys-D-Ala-D-Ala); MurAc(oyl-L-Ala-D-gamma-Glu-L-Lys-D-Ala-D-Ala)-diphospho-undecaprenol; UDP-N-acetylmuramoyl-L-alanyl-gamma-D-glutamyl-meso-2,6-diaminopimelate; UDP-N-acetylmuramoyl-L-alanyl-D-glutamyl-6-carboxy-L-lysyl-D-alanyl-D-alanine; UDP-N-acetylmuramoyl-L-alanyl-gamma-D-glutamyl-L-lysine; Undecaprenyl-diphospho-N-acetylmuramoyl-(N-acetylglucosamine)-L-alanyl-gamma-D-glutamyl-L-lysyl-D-alanyl-D-alanine; Undecaprenyl-diphospho-N-acetylmuramoyl-(N-acetylglucosamine)-L-alanyl-D-isoglutaminyl-L-lysyl-D-alanyl-D-alanine; Undecaprenyl-diphospho-N-acetylmuramoyl-(N-acetylglucosamine)-L-alanyl-D-isoglutaminyl-L-lysyl-(glycyl)5-D-alanyl-D-alanine; Crosslinked peptidoglycan; Undecaprenyl-diphospho-N-acetylmuramoyl-L-alanyl-D-glutamyl-meso-2,6-diaminopimeloyl-D-alanyl-D-alanine; Undecaprenyl-diphospho-N-acetylmuramoyl-(N-acetylglucosamine)-L-alanyl-D-glutamyl-meso-2,6-diaminopimeloyl-D-alanyl-D-alanine; Undecaprenyl-diphospho-N-acetylmuramoyl-(N-acetylglucosamine)-L-alanyl-D-isoglutaminyl-L-lysyl-(glycyl)-D-alanyl-D-alanine; Undecaprenyl-diphospho-N-acetylmuramoyl-(N-acetylglucosamine)-L-alanyl-D-isoglutaminyl-L-lysyl-(glycyl)3-D-alanyl-D-alanine; Undecaprenyl-diphospho-N-acetylmuramoyl-(N-acetylglucosamine)-L-alanyl-gamma-D-glutamyl-L-lysyl-(L-alanyl-L-alanyl)-D-alanyl-D-alanine; Undecaprenyl-diphospho-N-acetylmuramoyl-(N-acetylglucosamine)-L-alanyl-gamma-D-glutamyl-L-lysyl-(L-alanyl)-D-alanyl-D-alanine; di-trans,poly-cis-Undecaprenyl phosphate; di-trans,poly-cis-Undecaprenol; UDP-N-acetyl-alpha-D-muramoyl-L-alanyl-L-glutamate

[Related pathways]
* D-Amino acid metabolism; Amino sugar and nucleotide sugar metabolism; Terpenoid backbone biosynthesis
